Lactobacillus jensenii 1153 (Tjmoutinho/Lactobacillus): Pentose phosphate pathway
Organism: Lactobacillus jensenii 1153
11 reactions and 13 genes.
The model file names no subsystems; reactions are grouped by the subsystem or pathway that their identifiers have in BiGG, VMH, KEGG or MetaCyc, so a group may be only a fragment of its pathway.

1. ATP:D-ribose 5-phosphotransferase (rxn00772_c), EC 2.7.1.15
   ATP + D-Ribose <-> ADP + H+ + ribose-5-phosphate  (cytosol)
   Genes: 440497_._10_._peg_._1118 or 440497_._10_._peg_._1485

2. ATP:D-ribose-5-phosphate diphosphotransferase (rxn00770_c), EC 2.7.6.1
   ATP + ribose-5-phosphate <-> AMP + H+ + PRPP  (cytosol)
   Genes: 440497_._10_._peg_._474 or 440497_._10_._peg_._750

3. Sedoheptulose-7-phosphate:D-glyceraldehyde-3-phosphate glycolaldehyde transferase (rxn01200_c), EC 2.2.1.1
   Glyceraldehyde3-phosphate + Sedoheptulose7-phosphate <-> ribose-5-phosphate + D-Xylulose5-phosphate  (cytosol)
   Genes: 440497_._10_._peg_._1076 or 440497_._10_._peg_._1075

4. D-Ribose 1,5-phosphomutase (rxn00778_c), EC 5.4.2.2, 5.4.2.7
   Ribose 1-phosphate <-> ribose-5-phosphate  (cytosol)
   Genes: 440497_._10_._peg_._883

5. D-Ribulose-5-phosphate 3-epimerase (rxn01116_c), EC 5.1.3.1
   D-Ribulose5-phosphate <-> D-Xylulose5-phosphate  (cytosol)
   Genes: 440497_._10_._peg_._1284

6. D-Xylulose 5-phosphate D-glyceraldehyde-3-phosphate-lyase (adding phosphate; acetyl-phosphate-forming) (rxn01187_c), EC 4.1.2.22, 4.1.2.9
   Phosphate + D-Xylulose5-phosphate -> H2O + Glyceraldehyde3-phosphate + Acetylphosphate  (cytosol)
   Genes: 440497_._10_._peg_._1122

7. ATP:2-dehydro-3-deoxy-D-gluconate 6-phosphotransferase (rxn01123_c), EC 2.7.1.178, 2.7.1.45
   ATP + 2-keto-3-deoxygluconate <-> ADP + H+ + 2-Keto-3-deoxy-6-phosphogluconate  (cytosol)
   Genes: 440497_._10_._peg_._876

8. Deoxyribokinase (rxn01987_c), EC 2.7.1.15
   ADP + H+ + deoxyribose-5-phosphate <-> ATP + Thyminose  (cytosol)
   Genes: 440497_._10_._peg_._1118 or 440497_._10_._peg_._1485

9. beta-D-Glucose-6-phosphate:NADP+ 1-oxoreductase (rxn01975_c), EC 1.1.1.49
   NADP + beta-D-Glucose 6-phosphate <-> NADPH + H+ + 6-phospho-D-glucono-1-5-lactone  (cytosol)
   Genes: 440497_._10_._peg_._284

10. 6-Phospho-D-glucono-1,5-lactone lactonohydrolase (rxn01476_c), EC 3.1.1.31
   H2O + 6-phospho-D-glucono-1-5-lactone -> H+ + 6-Phospho-D-gluconate  (cytosol)
   Genes: 440497_._10_._peg_._1170

11. 6-Phospho-D-gluconate:NADP+ 2-oxidoreductase (decarboxylating) (rxn01115_c), EC 1.1.1.351, 1.1.1.44
   NADP + 6-Phospho-D-gluconate -> NADPH + CO2 + D-Ribulose5-phosphate  (cytosol)
   Genes: 440497_._10_._peg_._825